One subsystem of Clostridium_sp_M62 (aitorres2/Analysis-of-Metabolic-Interactions-in-a-Synthetic-Consortium-Including-Butyrogenic-Gut-Microbes), a genome-scale metabolic model of an organism or community that the file does not name: 20 reactions and 8 genes.

- Ribose 1-phosphate ⇌ ribose-5-phosphate in the cytosol. D-Ribose 1,5-phosphomutase (EC 5.4.2.7, 2.7.5.6), encoded by contig_10_22445_20916 or contig_29_39528_38344. MetaNetX MNXR106810.
- beta-D-Glucose + ATP → H+ + ADP + beta-D-Glucose 6-phosphate in the cytosol. ATP:beta-D-glucose 6-phosphotransferase (EC 2.7.1.1, 2.7.1.2), encoded by contig_16_198490_197558. KEGG R01600; MetaNetX MNXR107081.
- D-glucose-6-phosphate ⇌ beta-D-Glucose 6-phosphate in the cytosol. alpha-D-Glucose 6-phosphate ketol-isomerase (EC 5.3.1.9), encoded by contig_16_209259_207955.
- beta-D-Glucose 6-phosphate ⇌ D-fructose-6-phosphate in the cytosol. beta-D-Glucose 6-phosphate ketol-isomerase (EC 5.3.1.9), encoded by contig_16_209259_207955.
- D-glucose-6-phosphate ⇌ D-fructose-6-phosphate in the cytosol. D-glucose-6-phosphate aldose-ketose-isomerase (EC 5.3.1.9), encoded by contig_16_209259_207955. KEGG R00771; MetaNetX MNXR106678.
- Glucose-1-phosphate ⇌ beta-D-Glucose 6-phosphate in the cytosol. alpha-D-glucose 1,6-phosphomutase (EC 5.4.2.2, 2.7.5.1), encoded by contig_10_22445_20916.
- alpha-D-Hexose 1-phosphate ⇌ alpha-D-Hexose 6-phosphate in the cytosol. alpha-D-Hexose 1-phosphate 1,6-phosphomutase (EC 5.4.2.2, 2.7.5.1), encoded by contig_10_22445_20916. KEGG R03319; MetaNetX MNXR108091.
- Phosphate + Starch → Glucose-1-phosphate + Amylose in the cytosol. 1,4-alpha-D-Glucan:orthophosphate alpha-D-glucosyltransferase (EC 2.4.1.1), encoded by contig_30_61214_58800.
- UTP + Glucose-1-phosphate ⇌ PPi + UDP-glucose in the cytosol. UTP:alpha-D-glucose-1-phosphate uridylyltransferase (EC 2.7.7.64, 2.7.7.9), encoded by contig_11_75558_76319. MetaNetX MNXR100022.
- Glucose-1-phosphate ⇌ D-glucose-6-phosphate in the cytosol. alpha-D-Glucose 1-phosphate 1,6-phosphomutase (EC 5.4.2.2, 2.7.5.1), encoded by contig_10_22445_20916. KEGG R08639; MetaNetX MNXR102548.
- Phosphate + branching glycogen ⇌ Glucose-1-phosphate + glycogen(n-1)branch in the cytosol. glycogen phosphorylase (EC 2.4.1.1), encoded by contig_30_61214_58800.
- Maltose + Amylotriose ⇌ D-Glucose + Maltotetraose in the cytosol. Amylomaltase (maltotriose) (EC 2.4.1.25, 2.4.1.3), encoded by contig_35_186998_185553 or contig_35_113648_112164. MetaNetX MNXR95800.
- D-Glucose + ATP → H+ + ADP + D-glucose-6-phosphate in the cytosol. ATP:D-glucose 6-phosphotransferase (EC 2.7.1.1, 2.7.1.2), encoded by contig_16_198490_197558. KEGG R00299; MetaNetX MNXR100612.
- Maltose + Maltotetraose ⇌ D-Glucose + Maltopentaose in the cytosol. Amylomaltase (maltotetraose) (EC 2.4.1.25, 2.4.1.3), encoded by contig_35_186998_185553 or contig_35_113648_112164. MetaNetX MNXR95801.
- Maltose + Maltopentaose ⇌ D-Glucose + Maltohexaose in the cytosol. Amylomaltase (maltopentaose) (EC 2.4.1.25, 2.4.1.3), encoded by contig_35_186998_185553 or contig_35_113648_112164. MetaNetX MNXR95802.
- Maltose + Maltohexaose ⇌ D-Glucose + Maltoheptaose in the cytosol. Amylomaltase (maltohexaose) (EC 2.4.1.25, 2.4.1.3), encoded by contig_35_186998_185553 or contig_35_113648_112164. MetaNetX MNXR95803.
- Ribose 1-phosphate ⇌ alpha-D-Ribose 5-phosphate in the cytosol. D-Ribose 1,5-phosphomutase (EC 5.4.2.7, 2.7.5.6), encoded by contig_10_22445_20916 or contig_29_39528_38344.
- ATP + ALPHA-D-GLUCOSE → H+ + ADP + 6-O-phosphonato-alpha-D-glucopyranose in the cytosol. ATP:alpha-D-glucose 6-phosphotransferase (EC 2.7.1.1, 2.7.1.2), encoded by contig_16_198490_197558.
- 6-O-phosphonato-alpha-D-glucopyranose ⇌ 6-O-phosphonato-beta-D-fructofuranose in the cytosol. alpha-D-Glucose 6-phosphate ketol-isomerase (EC 5.3.1.9), encoded by contig_16_209259_207955.
- Phosphate + Dextrin → Glucose-1-phosphate + Amylose in the cytosol. R06185 (EC 2.4.1.1), encoded by contig_30_61214_58800.

Genes: contig_11_75558_76319, contig_16_198490_197558, contig_16_209259_207955, contig_10_22445_20916, contig_29_39528_38344, contig_30_61214_58800, contig_35_186998_185553, contig_35_113648_112164

Subsystem: sucrose biosynthesis II